Pyruvate metabolism in Escherichia coli M718
Subsystem of AGORA2 Escherichia coli M718, a genome-scale metabolic model of Escherichia coli M718, version 2.01. It holds 35 reactions and 73 genes.

- H2O + S-(2-Hydroxyacyl)glutathione <=> 2-Hydroxy carboxylate + Reduced glutathione in the cytosol. S-(2-Hydroxyacyl)glutathione hydrolase, encoded by WP_000281728.1.
- Reduced glutathione + methylglyoxal => (R)-S-lactoylglutathionate(1-) in the cytosol. Lactoylglutathione Lyase (EC 4.4.1.5), encoded by ECJG_RS14170 or WP_001237796.1. Rhea 19072; KEGG R02530; MetaNetX MNXR100355.
- H2O + (R)-S-lactoylglutathionate(1-) => Reduced glutathione + H+ + D-lactate in the cytosol. Hydroxyacylglutathione Hydrolase (EC 3.1.2.6), encoded by (WP_001052714.1 or ECJG_RS22630) or WP_000281728.1. Rhea 25248; KEGG R01736; MetaNetX MNXR100353.
- 2 Ferricytochrome c + D-lactate => 2 Ferrocytochrome C + 2 H+ + Pyruvate in the cytosol. D-Lactate dehydrogenase irreversible (EC 1.1.2.4, 1.1.2.5), encoded by WP_000097369.1 or ECJG_RS15800 or ECJG_RS11890. MetaNetX MNXR68632.
- 2-Oxobutanoate + H+ + Pyruvate => (S)-2-Aceto-2-hydroxybutanoate + CO2 in the cytosol. 2-aceto-2-hydroxybutanoate synthase (EC 2.2.1.6), encoded by WP_000751619.1. MetaNetX MNXR76182.
- Propanal + Pyruvate <=> 4-Hydroxy-2-oxohexanoate in the cytosol. 4-hydroxy-2-oxohexanoate pyruvate-lyase (propanal-forming), encoded by WP_001013510.1 or ECJG_RS21920.
- D-lactate + NAD+ <=> H+ + NADH + Pyruvate in the cytosol. D-Lactate Dehydrogenase (EC 1.1.1.28), encoded by (ECJG_RS15800 or ECJG_RS11890 or WP_000097369.1) or (WP_000097369.1 or ECJG_RS15800 or ECJG_RS11890). Rhea 16372; KEGG R00704; MetaNetX MNXR101037.
- CoA + Pyruvate => Acetyl-CoA + Formate in the cytosol. pyruvate formate lyase (EC 2.3.1.54), encoded by (ECJG_RS19005 or ECJG_RS02355 or ECJG_RS27910 or ECJG_RS19430 or ECJG_RS27890 or ECJG_RS06690) or (ECJG_RS19010 or ECJG_RS19425 or ECJG_RS02350). MetaNetX MNXR4175.
- Acetaldehyde + CoA + NAD+ <=> Acetyl-CoA + H+ + NADH in the cytosol. acetaldehyde dehydrogenase (acetylating) (EC 1.2.1.10), encoded by ECJG_RS17325 or WP_000044325.1 or ECJG_RS10465. MetaNetX MNXR353.
- Acetyl-CoA + Carboxybiotin-carboxyl-carrier protein => Holocarboxylase (biotin covalent bound to Lys residue of apoC) + Malonyl-CoA in the cytosol. Acetyl-CoA:carbon-dioxide ligase (ADP-forming) (EC 6.4.1.2), encoded by ECJG_RS22760 and ECJG_RS11015. MetaNetX MNXR48676.
- Acetyl-CoA + CO2 + Reduced ferredoxin <=> CoA + Oxidized ferredoxin + H+ + Pyruvate in the cytosol. Pyruvate-flavodoxin oxidoreductase (EC 1.2.7.-) (EC 1.2.7.1), encoded by ECJG_RS15815. MetaNetX MNXR84837.
- H2O + Pyruvate + Ubiquinone-8 => Acetate + CO2 + Ubiquinol-8 in the cytosol. pyruvate oxidase (EC 1.2.2.2), encoded by ECJG_RS19155. MetaNetX MNXR55841.
- Acetate + ATP <=> Acetyl phosphate + ADP in the cytosol. acetate kinase (EC 2.7.2.1), encoded by (WP_000095707.1 or ECJG_RS14500 or ECJG_RS06685 or ECJG_RS11110) or ECJG_RS06685. MetaNetX MNXR390.
- Acetyl phosphate + H2O => Acetate + H+ + phosphate in the cytosol. acylphosphatase (2) (EC 3.6.1.7), encoded by ECJG_RS18685. MetaNetX MNXR461.
- Acetate + Diphosphate => Acetyl phosphate + phosphate in the cytosol. Pyrophosphate:acetate phosphotransferase, encoded by WP_000855378.1 or WP_000037995.1 or ECJG_RS22090 or WP_000661634.1 or ECJG_RS21065. MetaNetX MNXR8294.
- Acetyl-CoA + phosphate <=> Acetyl phosphate + CoA in the cytosol. phosphotransacetylase (EC 2.3.1.8), encoded by WP_000086716.1 or ECJG_RS11105. MetaNetX MNXR4502.
- H+ + O2 + phosphate + Pyruvate => Acetyl phosphate + CO2 + Hydrogen peroxide in the cytosol. pyruvate oxidase (EC 1.2.3.3), encoded by WP_000815358.1. MetaNetX MNXR4372.
- Formate + H+ => CO2 + Hydrogen in the cytosol. Formate-hydrogen lyase (EC 1.2.1.2, 1.12.1.2), no gene assigned. MetaNetX MNXR68996.
- D-lactate + Ubiquinone-8 => Pyruvate + Ubiquinol-8 in the cytosol. D-lactate dehydrogenase (EC 1.1.2.4), encoded by ECJG_RS11890 or ECJG_RS15800 or WP_000097369.1. MetaNetX MNXR69308.
- (3S)-citramalyl-CoA(5-) <=> H2O + itaconyl-CoA(5-) in the cytosol. L-Citramalyl-CoA hydro-lyase, encoded by ECJG_RS03780 or ECJG_RS03380.
- Aminoacetaldehyde + H2O + NAD+ <=> Glycine + 2 H+ + NADH in the cytosol. aldehyde dehydrogenase (aminoacetaldehyde, nad[c]) (EC 1.2.1.3), encoded by WP_000153502.1 or WP_001075690.1 or WP_000115950.1 or WP_001614076.1. MetaNetX MNXR27865.
- (R)-Acetoin <=> (S)-Acetoin in the cytosol. (R)-Acetoin racemase, encoded by ECJG_RS05530 or WP_000816280.1.
- CO2 + NADH + Succinyl-CoA => 2-Oxoglutarate + CoA + NAD+ in the cytosol. 2-Oxogluterate synthase (EC 1.2.4.2, 1.8.1.4, 2.3.1.61), encoded by ECJG_RS19935 or ECJG_RS19930. MetaNetX MNXR595.
- D-Glyceraldehyde + H+ + NADH <=> Glycerol + NAD+ in the cytosol. alcohol dehydrogenase (glycerol) (EC 1.1.1.1), encoded by ECJG_RS22055 or ECJG_RS15065 or ECJG_RS00265 or WP_000737361.1 or WP_071987155.1 or WP_000645193.1 or ECJG_RS04350 or ECJG_RS17325. MetaNetX MNXR68334.
- H2O + (S)-lactaldehyde + NAD+ => 2 H+ + L-lactate + NADH in the cytosol. Lactaldehyde Dehydrogenase (EC 1.2.1.22), encoded by ECJG_RS04355 or ECJG_RS15720. Rhea 14280; KEGG R01446; MetaNetX MNXR101018.
- L-lactate => Acetaldehyde + Formate in the cytosol. S lactate acetaldehyde lyase formate forming, encoded by ECJG_RS23760.
- 2 Ferricytochrome c + L-lactate => 2 Ferrocytochrome C + 2 H+ + Pyruvate in the cytosol. L-Lactate dehydrogenase, irreversible, encoded by ECJG_RS04275.
- L-lactate + Ubiquinone-8 => Pyruvate + Ubiquinol-8 in the cytosol. L-Lactate dehydrogenase (ubiquinone) (EC 1.1.2.3), encoded by ECJG_RS04275. MetaNetX MNXR55668.
- L-lactate + Menaquinone 8 => Menaquinol 8 + Pyruvate in the cytosol. L-Lactate dehydrogenase (menaquinone) (EC 1.1.2.3), encoded by ECJG_RS04275. MetaNetX MNXR69304.
- glycolaldehyde + H+ + NADH <=> 1,2-Ethanediol + NAD+ in the cytosol. Lactaldehyde reductase (glycolaldehyde), encoded by ECJG_RS08590 or WP_000013602.1. MetaNetX MNXR14888.
- L-malate + NADP+ => CO2 + NADPH + Pyruvate in the cytosol. Malic Enzyme (NADP) (EC 1.1.1.40), encoded by ECJG_RS10425. Rhea 18256; KEGG R00216; MetaNetX MNXR101443.
- glycerone + Phosphoenolpyruvate => Dihydroxyacetone phosphate + Pyruvate in the cytosol. Dihydroxyacetone phosphotransferase (EC 2.7.1.121), encoded by ECJG_RS17530 or ECJG_RS17530 or ECJG_RS17530 or ECJG_RS17525 or ECJG_RS17530 or ECJG_RS17520. MetaNetX MNXR1539.
- Dihydroxyacetone phosphate => methylglyoxal + phosphate in the cytosol. Methylglyoxal Synthase (EC 4.2.3.3), encoded by ECJG_RS18710 or WP_000424181.1. Rhea 17940; KEGG R01016; MetaNetX MNXR101551.
- CO2 + H2O + Phosphoenolpyruvate => H+ + Oxaloacetate + phosphate in the cytosol. phosphoenolpyruvate carboxylase (EC 4.1.1.31), encoded by WP_001005577.1 or ECJG_RS02330.
- Oxaloacetate + Diphosphate => CO2 + Phosphoenolpyruvate + phosphate in the cytosol. Pyrophosphate:oxaloacetate carboxy-lyase (transphosphorylating), encoded by WP_000122064.1 or ECJG_RS07950. MetaNetX MNXR6073.

Genes: WP_000281728.1, ECJG_RS03780, ECJG_RS03380, WP_000153502.1, WP_001075690.1, WP_000115950.1, WP_001614076.1, ECJG_RS17325, WP_000044325.1, ECJG_RS10465, ECJG_RS22760, ECJG_RS11015, WP_000751619.1, WP_000095707.1, ECJG_RS14500, ECJG_RS06685, ECJG_RS11110, ECJG_RS05530, WP_000816280.1, ECJG_RS18685, ECJG_RS19935, ECJG_RS19930, ECJG_RS22055, ECJG_RS15065, ECJG_RS00265, WP_000737361.1, WP_071987155.1, WP_000645193.1, ECJG_RS04350, ECJG_RS17530, ECJG_RS17525, ECJG_RS17520, WP_000097369.1, ECJG_RS15800, ECJG_RS11890, WP_001052714.1, ECJG_RS22630, WP_001013510.1, ECJG_RS21920, ECJG_RS23760, ECJG_RS04355, ECJG_RS15720, ECJG_RS08590, WP_000013602.1, ECJG_RS14170, WP_001237796.1, ECJG_RS04275, ECJG_RS10425, ECJG_RS18710, WP_000424181.1, ECJG_RS19005, ECJG_RS02355, ECJG_RS27910, ECJG_RS19430, ECJG_RS27890, ECJG_RS06690, ECJG_RS19010, ECJG_RS19425, ECJG_RS02350, ECJG_RS15815, ECJG_RS19155, WP_001005577.1, ECJG_RS02330, WP_000855378.1, WP_000037995.1, ECJG_RS22090, WP_000661634.1, ECJG_RS21065, WP_000122064.1, ECJG_RS07950, WP_000086716.1, ECJG_RS11105, WP_000815358.1